PEP-dependent transporter in an organism or community that the file does not name
Subsystem of SRR9274983.asm1 (Gibbons-Lab/2021_microbiome_course_data), a genome-scale metabolic model of an organism or community that the file does not name. It holds 3 reactions and 2 genes.
The model file names no subsystems; reactions are grouped by the subsystem or pathway that their identifiers have in BiGG, VMH, KEGG or MetaCyc, so a group may be only a fragment of its pathway.

1. FUCpts
   L-fuculose [extracellular space] + Phosphoenolpyruvate [cytosol] → L-Fuculose 1-phosphate [cytosol] + Pyruvate [cytosol]

2. GLCADpts
   Alpha D-glucose [extracellular space] + Phosphoenolpyruvate [cytosol] → Alpha-D-glucose 6 phosphate [cytosol] + Pyruvate [cytosol]
   Genes: k141_162_5

3. D-sorbitol transport via PEP:Pyr PTS (SBTpts)
   Phosphoenolpyruvate [cytosol] + D-Sorbitol [extracellular space] → Pyruvate [cytosol] + D-Sorbitol 6-phosphate [cytosol]
   Genes: k141_117_2

Genes: k141_162_5, k141_117_2